AGORA2 Enterococcus faecalis 19116: Vitamin B6 metabolism
Organism: Enterococcus faecalis 19116
3 reactions and 4 genes.

- Water + O-Phospho-4-hydroxy-L-threonine → 4-Hydroxy-L-threonine + hydrogenphosphate in the cytosol. 4-Hydroxy-L-threonine synthase (EC 4.2.3.1), encoded by Q9K_RS06450.
- 4-Phospho-D-erythronate + Nicotinamide adenine dinucleotide ⇌ proton + Nicotinamide adenine dinucleotide - reduced + 2-Oxo-3-hydroxy-4-phosphobutanoate in the cytosol. Erythronate 4-phosphate (4per) dehydrogenase (EC 1.1.1.290), encoded by 1151195.3.2312_4.peg.
- ATP + Pyridoxal → ADP + proton + Pyridoxal 5-phosphate in the cytosol. Pyridoxal Kinase (EC 2.7.1.35), encoded by 1151195.3.256_12.peg or 1151195.3.2653_12.peg.

Genes: Q9K_RS06450, 1151195.3.2312_4.peg, 1151195.3.256_12.peg, 1151195.3.2653_12.peg